Transport, Outer Membrane Porin in an organism or community that the file does not name
Subsystem of CL_bin_12_pep (JianfengLiu1/Biohydrogen_GEMs_iMeta), a genome-scale metabolic model of an organism or community that the file does not name. It holds 27 reactions and 1 gene.
The model file names no subsystems; reactions are grouped by the subsystem or pathway that their identifiers have in BiGG, VMH, KEGG or MetaCyc, so a group may be only a fragment of its pathway.

1. CO2 transport via diffusion (extracellular to periplasm) (CO2tex)
   CO2 [extracellular space] <-> CO2 [periplasm]
   Genes: none (spontaneous)

2. Hydrogen peroxide transport via diffusion (external) (H2O2tex)
   Hydrogen peroxide [extracellular space] <-> Hydrogen peroxide [periplasm]
   Genes: none (spontaneous)

3. H2O transport via diffusion (extracellular to periplasm) (H2Otex)
   H2O [extracellular space] <-> H2O [periplasm]
   Genes: none (spontaneous)

4. Methanol transport via diffusion (extracellular to periplasm) (MEOHtex)
   Methanol [extracellular space] <-> Methanol [periplasm]
   Genes: none (spontaneous)

5. Ammonia transport via diffusion (extracellular to periplasm) (NH4tex)
   Ammonium [extracellular space] <-> Ammonium [periplasm]
   Genes: none (spontaneous)

6. Oxygen transport via diffusion (extracellular to periplasm) (O2tex)
   O2 [extracellular space] <-> O2 [periplasm]
   Genes: none (spontaneous)

7. Sucrose transport via permease (SUCtpp)
   Sucrose [periplasm] -> Sucrose [cytosol]
   Genes: CL_bin_12_GM000031

Boundary reactions, extracellular space, both ways: L-alanine-D-glutamate-meso-2,6-diaminoheptanedioate-D-alanine; L-Alanine; N-Acetyl-D-glucosamine(anhydrous)N-Acetylmuramic acid; L-Aspartate; Beta-Alanine; Cadmium; Co2+; D-Serine; Glycerophosphoglycerol; L-Glutamate; Glycine betaine; Glycine; Lactose; L-Leucine; L-Lysine; Nitrite; Phenylacetaldehyde; Sucrose; L-Valine; Zinc.